Cardiolipin Biosynthesis CL(i-15:0/i-16:0/i-21:0/i-21:0) (PW545977)

Organism: Mus musculus
Category: Metabolic
Propagated by homology from PW466398

Description
Cardiolipin (CL) is an important component of the inner mitochondrial membrane where it constitutes about 20% of the total lipid composition. It is essential for the optimal function of numerous enzymes that are involved in mitochondrial energy metabolism (Wikipedia). Cardiolipin biosynthesis occurs mainly in the mitochondria, but there also exists an alternative synthesis route for CDP-diacylglycerol that takes place in the endoplasmic reticulum. This second route may supplement this pathway. All membrane-localized enzymes are coloured dark green in the image. First, dihydroxyacetone phosphate (or glycerone phosphate) from glycolysis is used by the cytosolic enzyme glycerol-3-phosphate dehydrogenase [NAD(+)] to synthesize sn-glycerol 3-phosphate. Second, the mitochondrial outer membrane enzyme glycerol-3-phosphate acyltransferase esterifies an acyl-group to the sn-1 position of sn-glycerol 3-phosphate to form 1-acyl-sn-glycerol 3-phosphate (lysophosphatidic acid or LPA). Third, the enzyme 1-acyl-sn-glycerol-3-phosphate acyltransferase converts LPA into phosphatidic acid (PA or 1,2-diacyl-sn-glycerol 3-phosphate) by esterifying an acyl-group to the sn-2 position of the glycerol backbone. PA is then transferred to the inner mitochondrial membrane to continue cardiolipin synthesis. Fourth, magnesium-dependent phosphatidate cytidylyltransferase catalyzes the conversion of PA into CDP-diacylglycerol. Fifth, CDP-diacylglycerol--glycerol-3-phosphate 3-phosphatidyltransferase synthesizes phosphatidylglycerophosphate (PGP). Sixth, phosphatidylglycerophosphatase and protein-tyrosine phosphatase dephosphorylates PGP to form phosphatidylglycerol (PG). Last, cardiolipin synthase catalyzes the synthesis of cardiolipin by transferring a phosphatidyl group from a second CDP-diacylglycerol to PG. It requires a divalent metal cation cofactor.

Reactions among these elements
1. Dihydroxyacetone phosphate + NADH => Glycerol 3-phosphate + NAD; catalyst: Glycerol-3-phosphate dehydrogenase [NAD(+)], cytoplasmic (Gpd1)
2. Isopentadecanoyl-CoA + Glycerol 3-phosphate => Coenzyme A + LysoPA(i-15:0/0:0); catalyst: Glycerol-3-phosphate acyltransferase

Proteins
Glycerol-3-phosphate dehydrogenase [NAD(+)], cytoplasmic (Gpd1, P13707); Glycerol-3-phosphate dehydrogenase [NAD(+)], cytoplasmic (Gpd1, Q5DTS5); 1-Acyl-sn-glycerol-3-phosphate acyltransferase epsilon (Agpat5, Q9D1E8); 1-acyl-sn-glycerol-3-phosphate acyltransferase epsilon (Agpat5, Q8CGN6); Phosphatidate cytidylyltransferase 2 (Cds2, Q99L43); Phosphatidate cytidylyltransferase 2 (Cds2, Q6NSU1); CDP-diacylglycerol--glycerol-3-phosphate 3-phosphatidyltransferase, mitochondrial (Pgs1, Q8BHF7); CDP-diacylglycerol--glycerol-3-phosphate 3-phosphatidyltransferase, mitochondrial (Pgs1, Q8R4R7); Phosphatidylglycerophosphatase and protein-tyrosine phosphatase 1 (Ptpmt1, Q66GT5); Phosphatidylglycerophosphatase and protein-tyrosine phosphatase 1 (Ptpmt1, Q9D622); Glycerol-3-phosphate acyltransferase; Cardiolipin synthase

Genes in the diagram
Gpam, Crls1

Metabolites
CDP-DG(i-15:0/i-16:0); CDP-DG(i-21:0/i-21:0); Coenzyme A; Cytidine monophosphate; Cytidine triphosphate; Dihydroxyacetone phosphate; Glycerol 3-phosphate; Hydrogen Ion; Isohexadecanoyl-CoA; Isopentadecanoyl-CoA; LysoPA(i-15:0/0:0); NAD; NADH; PG(16:0/16:0); Phosphate; Pyrophosphate; Water